One subsystem of Gut microbiome atlas model msp_0136, a genome-scale metabolic model of Prevotella sp. P4-51 & PA-67 & P5-64 & P5-108 & CAG:474 (metagenomic species pangenome msp_0136): 18 reactions.
The model file names no subsystems; reactions are grouped by the subsystem or pathway that their identifiers have in BiGG, VMH, KEGG or MetaCyc, so a group may be only a fragment of its pathway.

- ATP + H+ + L-Tyrosine + tRNA(Tyr) => PPi + AMP + L-Tyrosyl-tRNA(Tyr) in the cytosol. L-Tyrosine:tRNA(Tyr) ligase (AMP-forming) (EC 6.1.1.1), no gene assigned.
- ATP + L-Alanine + H+ + tRNA(Ala) => PPi + AMP + L-Alanyl-tRNA in the cytosol. L-Alanine:tRNA(Ala) ligase (AMP-forming) (EC 6.1.1.7), no gene assigned.
- ATP + L-Arginine + H+ + tRNA(Arg) => PPi + AMP + L-Arginyl-tRNA in the cytosol. L-Arginine:tRNA(Arg) ligase (AMP-forming) (EC 6.1.1.19), no gene assigned.
- ATP + H+ + L-Asparagine + tRNA(Asn) => PPi + AMP + Asn-tRNA(Asn) in the cytosol. L-Asparagine:tRNA(Asn) ligase (AMP-forming) (EC 6.1.1.22), no gene assigned.
- ATP + H+ + L-Cysteine + tRNA(Cys) => PPi + AMP + L-Cysteinyl-tRNA(Cys) in the cytosol. L-Cysteine:tRNA(Cys) ligase (AMP-forming) (EC 6.1.1.16), no gene assigned.
- ATP + L-Glutamine + H+ + tRNA(Gln) => PPi + AMP + Gln-tRNA(Gln) in the cytosol. L-Glutamine:tRNA(Gln) ligase (AMP-forming) (EC 6.1.1.18), no gene assigned.
- ATP + Glycine + H+ + tRNA(Gly) => PPi + AMP + Glycyl-tRNA(Gly) in the cytosol. Glycine:tRNA(Gly) ligase (AMP-forming) (EC 6.1.1.14), no gene assigned.
- ATP + H+ + L-Histidine + tRNA(His) => PPi + AMP + L-Histidyl-tRNA(His) in the cytosol. L-Histidine:tRNA(His) ligase (AMP-forming) (EC 6.1.1.21), no gene assigned.
- ATP + H+ + L-Isoleucine + tRNA(Ile) => PPi + AMP + L-Isoleucyl-tRNA(Ile) in the cytosol. L-Isoleucine:tRNA(Ile) ligase (AMP-forming) (EC 6.1.1.5), no gene assigned.
- ATP + H+ + L-Leucine + tRNA(Leu) => PPi + AMP + L-Leucyl-tRNA in the cytosol. L-Leucine:tRNA(Leu) ligase (AMP-forming) (EC 6.1.1.4), no gene assigned.
- ATP + L-Methionine + H+ + tRNA(Met) => PPi + AMP + L-Methionyl-tRNA in the cytosol. L-Methionine:tRNAMet ligase (AMP-forming) (EC 6.1.1.10), no gene assigned.
- ATP + L-Phenylalanine + H+ + tRNA(Phe) => PPi + AMP + L-Phenylalanyl-tRNA(Phe) in the cytosol. L-Phenylalanine:tRNA(Ala) ligase (AMP-forming) (EC 6.1.1.20), no gene assigned.
- ATP + H+ + L-Proline + tRNA(Pro) => PPi + AMP + L-Prolyl-tRNA(Pro) in the cytosol. L-Proline:tRNA(Pro) ligase (AMP-forming) (EC 6.1.1.15), no gene assigned.
- ATP + L-Serine + tRNA(Ser) => PPi + AMP + L-Seryl-tRNA(Ser) in the cytosol. L-Serine:tRNA(Ser) ligase (AMP-forming) (EC 6.1.1.11), no gene assigned.
- ATP + L-Threonine + tRNA(Thr) => PPi + AMP + L-Threonyl-tRNA(Thr) in the cytosol. L-Threonine:tRNA(Thr) ligase (AMP-forming) (EC 6.1.1.3), no gene assigned.
- ATP + L-Tryptophan + H+ + tRNA(Trp) => PPi + AMP + L-Tryptophanyl-tRNA(Trp) in the cytosol. L-Tryptophan -tRNA(Trp) ligase (AMP-forming) (EC 6.1.1.2), no gene assigned.
- ATP + H+ + L-Valine + tRNA(Val) => PPi + AMP + L-Valyl-tRNA(Val) in the cytosol. L-Valine:tRNAVal ligase (AMP-forming) (EC 6.1.1.9), no gene assigned.
- ATP + L-Aspartate + H+ + tRNA(Asp) => PPi + AMP + L-Aspartyl-tRNA(Asp) in the cytosol. L-Aspartate:tRNA(Asp) ligase (AMP-forming) (EC 6.1.1.12, 6.1.1.23), no gene assigned.

Subsystem: Aminoacyl-tRNA biosynthesis